Peptide metabolism in Arcobacter butzleri JV22
Subsystem of AGORA2 Arcobacter butzleri JV22, a genome-scale metabolic model of Arcobacter butzleri JV22, version 2.01. It holds 18 reactions and 3 genes.

1. Hydrolysis of L-alanyl-L-aspartate, EC 3.4.11.23
   L-alanyl-L-aspartate + H2O <=> L-alanine + L-aspartate  (cytosol)
   Genes: HMPREF9401_RS08905 or HMPREF9401_RS08565 or HMPREF9401_RS02635

2. Hydrolysis of L-alanyl-L-glutamine, EC 3.4.11.23
   L-alanyl-L-glutamine + H2O <=> L-alanine + L-glutamine  (cytosol)
   Genes: HMPREF9401_RS08905 or HMPREF9401_RS08565 or HMPREF9401_RS02635

3. Hydrolysis of L-alanyl-L-glutamate, EC 3.4.11.23
   L-alanyl-L-glutamate + H2O <=> L-alanine + L-glutamate  (cytosol)
   Genes: HMPREF9401_RS08905 or HMPREF9401_RS08565 or HMPREF9401_RS02635

4. Hydrolysis of L-alanylglycine, EC 3.4.11.23
   L-alanylglycine + H2O <=> L-alanine + Glycine  (cytosol)
   Genes: HMPREF9401_RS08905 or HMPREF9401_RS08565 or HMPREF9401_RS02635

5. Hydrolysis of L-alanyl-L-histidine, EC 3.4.11.23
   L-alanyl-L-histidine + H2O <=> L-alanine + L-histidine  (cytosol)
   Genes: HMPREF9401_RS08905 or HMPREF9401_RS08565 or HMPREF9401_RS02635

6. Hydrolysis of L-alanyl-L-leucine, EC 3.4.11.23
   L-alanyl-L-leucine + H2O <=> L-alanine + L-leucine  (cytosol)
   Genes: HMPREF9401_RS08905 or HMPREF9401_RS08565 or HMPREF9401_RS02635

7. Hydrolysis of L-alanyl-L-threonine, EC 3.4.11.23
   L-alanyl-L-threonine + H2O <=> L-alanine + L-threonine  (cytosol)
   Genes: HMPREF9401_RS08905 or HMPREF9401_RS08565 or HMPREF9401_RS02635

8. Hydrolysis of L-methionyl-L-alanine, EC 3.4.11.23
   H2O + L-methionyl-L-alanine <=> L-alanine + L-methionine  (cytosol)
   Genes: HMPREF9401_RS08905 or HMPREF9401_RS08565 or HMPREF9401_RS02635

9. Hydrolysis of Glycyl-L-methionine, EC 3.4.11.23
   Glycyl-L-methionine + H2O <=> Glycine + L-methionine  (cytosol)
   Genes: HMPREF9401_RS08905 or HMPREF9401_RS08565 or HMPREF9401_RS02635

10. Hydrolysis of Glycyl-L-asparagine, EC 3.4.11.23
   Glycyl-L-asparagine + H2O <=> L-asparagine + Glycine  (cytosol)
   Genes: HMPREF9401_RS08905 or HMPREF9401_RS08565 or HMPREF9401_RS02635

11. Hydrolysis of Glycyl-L-aspartate, EC 3.4.11.23
   Glycyl-L-aspartate + H2O <=> L-aspartate + Glycine  (cytosol)
   Genes: HMPREF9401_RS08905 or HMPREF9401_RS08565 or HMPREF9401_RS02635

12. Hydrolysis of Glycyl-L-glutamine, EC 3.4.11.23
   Glycyl-L-glutamine + H2O <=> L-glutamine + Glycine  (cytosol)
   Genes: HMPREF9401_RS08905 or HMPREF9401_RS08565 or HMPREF9401_RS02635

13. Hydrolysis of Glycyl-L-glutamate, EC 3.4.11.23
   Glycyl-L-glutamate + H2O <=> L-glutamate + Glycine  (cytosol)
   Genes: HMPREF9401_RS08905 or HMPREF9401_RS08565 or HMPREF9401_RS02635

14. Hydrolysis of Glycylleucine, EC 3.4.11.2
   Glycylleucine + H2O <=> Glycine + L-leucine  (cytosol)
   Genes: HMPREF9401_RS08905 or HMPREF9401_RS08565 or HMPREF9401_RS02635

15. Hydrolysis of Glycylphenylalanine, EC 3.4.11.2
   Glycylphenylalanine + H2O <=> Glycine + L-phenylalanine  (cytosol)
   Genes: HMPREF9401_RS08905 or HMPREF9401_RS08565 or HMPREF9401_RS02635

16. Hydrolysis of Prolylglycine, EC 3.4.13.18
   Glycylproline + H2O <=> Glycine + L-proline  (cytosol)
   Genes: HMPREF9401_RS08905 or HMPREF9401_RS08565 or HMPREF9401_RS02635

17. Hydrolysis of Glycyl-L-tyrosine, EC 3.4.11.23
   Glycyl-L-tyrosine + H2O <=> Glycine + L-tyrosine  (cytosol)
   Genes: HMPREF9401_RS08905 or HMPREF9401_RS08565 or HMPREF9401_RS02635

18. Gly-Cys aminopeptidase
   Gly-Cys + H2O => L-cysteine + Glycine  (cytosol)
   Genes: HMPREF9401_RS08905 or HMPREF9401_RS08565 or HMPREF9401_RS02635

Genes: HMPREF9401_RS08905, HMPREF9401_RS08565, HMPREF9401_RS02635